One subsystem of AGORA2 Streptococcus mutans R221, a genome-scale metabolic model of Streptococcus mutans R221, version 2.01: 3 reactions and 4 genes.

reaction | equation | compartment | EC | gene rule | PMID
L-ascorbate 6-phosphate lactonase | L-ascorbate-6-phosphate + H2O → 3-keto-L-gulonate-6-phosphate + H+ | cytosol | 3.1.1.- | SMU107_RS00690 | -
galactarate dehydratase | D-Galactarate → 5-Dehydro-4-deoxy-D-glucarate + H2O | cytosol | 4.2.1.42 | WP_002268920.1 or SMU107_RS03395 | -
L-Gulono-1,4-lactone lactonohydrolase | L-gulono-1,4-lactone + H2O ⇌ L-gulonate + H+ | cytosol | - | WP_002268980.1 | -

Subsystem: Ascorbate and aldarate metabolism